Pathway: Cornified envelope formation - Mucilaginibacter sp. 21P
KEGG pathway mug04382
Organism: Mucilaginibacter sp. 21P (Prokaryotes > Bacteria > Bacteroidota > Mucilaginibacter)
Projected from a reference pathway through KEGG orthologs, so not all of it need apply to this organism.
Only part of this genome's gene assignments is listed here.
Class: Organismal Systems > Development and regeneration

[Genes]
hutH (INP83_20515): histidine ammonia-lyase [K01745; EC 4.3.1.3]
